KBase model GCF_001553955.1: Nitrogen metabolism
Organism: Faucicola osloensis
3 reactions and 5 genes.
The model file names no subsystems; reactions are grouped by the subsystem or pathway that their identifiers have in BiGG, VMH, KEGG or MetaCyc, so a group may be only a fragment of its pathway.

- 3 NADH + 5 H+ + Nitrite => 2 H2O + 3 NAD + NH3 in the cytosol. ammonium-hydroxide:NADP+ oxidoreductase (EC 1.6.6.-, 1.7.1.15, 1.7.1.4), encoded by nirB [AXE82_RS09210] and AXE82_RS09225 and nirD [AXE82_RS09205] and AXE82_RS09230.
- H+ + H2CO3 <=> H2O + CO2 in the cytosol. carbonate hydro-lyase (carbon-dioxide-forming) (EC 4.2.1.1), encoded by AXE82_RS03305.
- 3 NADPH + 5 H+ + Nitrite => 2 H2O + 3 NADP + NH3 in the cytosol. Nitrite reductase (NAD(P)H) (EC 1.7.1.4), encoded by (nirB [AXE82_RS09210] and AXE82_RS09225) or nirD [AXE82_RS09205].